Stickland Reaction in an organism or community that the file does not name
Subsystem of SRR9206066.asm1 (Gibbons-Lab/2021_microbiome_course_data), a genome-scale metabolic model of an organism or community that the file does not name. It holds 3 reactions and 2 genes.
The model file names no subsystems; reactions are grouped by the subsystem or pathway that their identifiers have in BiGG, VMH, KEGG or MetaCyc, so a group may be only a fragment of its pathway.

1. Branched-chain-amino-acid transaminase
   (S)-3-Methyl-2-oxopentanoate + L-Glutamate <-> 2-Oxoglutarate + L-Isoleucine  (cytosol)
   Genes: k141_45_128

2. OIVD2E
   (S)-3-Methyl-2-oxopentanoate + CoA + 4 H+ + NAD+ -> CO2 + 2-methylbutanoyl-CoA + NADH  (cytosol)

3. VOR2bE
   3-Methyl-2-oxobutanoate + CoA + Oxidized ferredoxin -> CO2 + Reduced ferredoxin + H+ + Isobutyryl-CoA  (cytosol)
   Genes: k141_61_85